One subsystem of AGORA2 Shigella dysenteriae CDC 74 1112, a genome-scale metabolic model of Shigella dysenteriae CDC 74 1112, version 2.01: 190 reactions and 26 genes (part 1 of 2).

1. 14-methyl-hexa-decanoyl-ACP[acyl-carrier-protein] transferase, EC 2.3.1.180
   14-methyl-hexa-decanoyl-ACP + CoA <=> acyl carrier protein + fa12coa,Anteiso-C17:0 CoA Anteisoheptadecanoyl-CoA  (cytosol)
   Genes: SDB_RS06480
   MetaNetX MNXR53361

2. 2-methylbutanoyl-CoA[acyl-carrier-protein] transferase, EC 2.3.1.180
   2-methylbutanoyl-CoA(4-) + acyl carrier protein <=> 2-methylbutanoyl-ACP,2-methylbutyryl-ACP + CoA  (cytosol)
   Genes: SDB_RS06480
   MetaNetX MNXR53357

3. 12-methyl-tetra-decanoyl-ACP[acyl-carrier-protein] transferase, EC 2.3.1.180
   12-methyl-tetra-decanoyl-ACP + CoA <=> acyl carrier protein + fa4coa,Anteiso-C15:0 CoA Anteisopentadecanoyl-CoA  (cytosol)
   Genes: SDB_RS06480
   MetaNetX MNXR53360

4. 2-methylpropionyl-CoA[acyl-carrier-protein] transferase, EC 2.3.1.180
   acyl carrier protein + isobutyryl-CoA(4-) <=> 2-methylpropionyl-ACP,isobutyryl-ACP + CoA  (cytosol)
   Genes: SDB_RS06480
   MetaNetX MNXR53359

5. 14-methyl-pentadecanoyl-ACP[acyl-carrier-protein] transferase, EC 2.3.1.180
   14-methyl-pentadecanoyl-ACP + CoA <=> acyl carrier protein + fa6coa,Iso-C16:0 CoA Isohexadecanoyl-CoA  (cytosol)
   Genes: SDB_RS06480
   MetaNetX MNXR53365

6. 15-methyl-hexa-decanoyl-ACP[acyl-carrier-protein] transferase, EC 2.3.1.180
   15-methyl-hexa-decanoyl-ACP + CoA <=> acyl carrier protein + fa11coa, Iso-C17:0 CoA Isoheptadecanoyl-CoA  (cytosol)
   Genes: SDB_RS06480
   MetaNetX MNXR53363

7. 13-methyl-tetra-decanoyl-ACP[acyl-carrier-protein] transferase, EC 2.3.1.180
   13-methyl-tetra-decanoyl-ACP + CoA <=> acyl carrier protein + fa3coa,Iso-C15:0 CoA Isopentadecanoyl-CoA  (cytosol)
   Genes: SDB_RS06480
   MetaNetX MNXR53362

8. 12-methyl-tridecanoyl-ACP[acyl-carrier-protein] transferase, EC 2.3.1.180
   12-methyl-tridecanoyl-ACP + CoA <=> acyl carrier protein + fa1coa,Iso-C14:0 CoA Isotetradecanoyl-CoA  (cytosol)
   Genes: SDB_RS06480
   MetaNetX MNXR53364

9. 3-methylbutanoyl-CoA[acyl-carrier-protein] transferase, EC 2.3.1.180
   acyl carrier protein + Isovaleryl-CoA <=> 3-methylbutanoyl-ACP,isovaleryl-ACP + CoA  (cytosol)
   Genes: SDB_RS06480
   MetaNetX MNXR53358

10. hexadecanoyl-ACP[acyl-carrier-protein] transferase, EC 2.3.1.180
   CoA + Palmitoyl-ACP (n-C16:0ACP) <=> acyl carrier protein + Palmitoyl-CoA (n-C16:0CoA)  (cytosol)
   Genes: SDB_RS06480
   MetaNetX MNXR78083

11. stearyl-ACP[acyl-carrier-protein] transferase, EC 2.3.1.180
   CoA + Octadecanoyl-ACP (n-C18:0ACP) <=> acyl carrier protein + Stearoyl-CoA (n-C18:0CoA)  (cytosol)
   Genes: SDB_RS06480
   MetaNetX MNXR53368

12. tetradecanoyl-ACP[acyl-carrier-protein] transferase, EC 2.3.1.180
   CoA + Myristoyl-ACP (n-C14:0ACP) <=> acyl carrier protein + Tetradecanoyl-CoA (n-C14:0CoA)  (cytosol)
   Genes: SDB_RS06480
   MetaNetX MNXR53366

13. myristoyl-1-acylglycerol-3-phosphate O-acyltransferase, EC 2.3.1.51
   1-tetradecanoyl-sn-glycerol 3-phosphate + Tetradecanoyl-CoA (n-C14:0CoA) => CoA + 1,2-ditetradecanoyl-sn-glycerol 3-phosphate  (cytosol)
   Genes: SDB_RS14195
   MetaNetX MNXR94333

14. CDP-diacylglycerol synthetase (n-C14:0), EC 2.7.7.41
   CTP + H+ + 1,2-ditetradecanoyl-sn-glycerol 3-phosphate => CDP-1,2-ditetradecanoylglycerol + Diphosphate  (cytosol)
   Genes: SDB_RS02890
   MetaNetX MNXR82152

15. CDP-Diacylglycerol pyrophostatase (n-C14:0), EC 3.6.1.26
   CDP-1,2-ditetradecanoylglycerol + H2O => CMP + 2 H+ + 1,2-ditetradecanoyl-sn-glycerol 3-phosphate  (cytosol)
   Genes: SDB_RS17875
   MetaNetX MNXR81884

16. Phosphatidylglycerol synthase (n-C14:0), EC 2.7.8.5
   CDP-1,2-ditetradecanoylglycerol + Glycerol 3-phosphate => CMP + H+ + Phosphatidylglycerophosphate (ditetradecanoyl, n-C14:0)  (cytosol)
   Genes: SDB_RS13855
   MetaNetX MNXR69693

17. phosphatidylglycerol phosphate phosphatase (n-C14:0), EC 3.1.3.27
   H2O + Phosphatidylglycerophosphate (ditetradecanoyl, n-C14:0) => Phosphatidylglycerol (ditetradecanoyl, n-C14:0) + phosphate  (cytosol)
   Genes: SDB_RS04595 or SDB_RS18650
   MetaNetX MNXR94243

18. myristoyl-cardiolipin synthase, EC 2.7.8.-
   2 Phosphatidylglycerol (ditetradecanoyl, n-C14:0) <=> cardiolipin (tetratetradecanoyl, n-C14:0) + Glycerol  (cytosol)
   Genes: SDB_RS10345 or SDB_RS02195
   MetaNetX MNXR94338

19. palmitoyl-cardiolipin synthase, EC 2.7.8.-
   2 Phosphatidylglycerol (dihexadecanoyl, n-C16:0) <=> cardiolipin (tetrahexadecanoyl, n-C16:0) + Glycerol  (cytosol)
   Genes: SDB_RS10345 or SDB_RS02195
   MetaNetX MNXR80553

20. stearoyl-cardiolipin synthase, EC 2.7.8.-
   2 Phosphatidylglycerol (dioctadecanoyl, n-C18:0) <=> cardiolipin (tetraoctadecanoyl, n-C18:0) + Glycerol  (cytosol)
   Genes: SDB_RS10345 or SDB_RS02195
   MetaNetX MNXR80555

21. anteisopentadecanoyl-cardiolipin synthase, EC 2.7.8.-
   2 Phosphatidylglycerol (12-methyl-tetradecanoyl, anteiso-C15) <=> cardiolipin (12-methyl-tetradecanoyl, anteiso-C15) + Glycerol  (cytosol)
   Genes: SDB_RS02195 or SDB_RS10345
   MetaNetX MNXR80560

22. anteisoheptadecanoyl-cardiolipin synthase, EC 2.7.8.-
   2 Phosphatidylglycerol (14-methyl-hexadecanoyl, anteiso-C17) <=> cardiolipin (14-methyl-hexadecanoyl, anteiso-C17) + Glycerol  (cytosol)
   Genes: SDB_RS10345 or SDB_RS02195
   MetaNetX MNXR80557

23. isotetradecanoyl-cardiolipin synthase, EC 2.7.8.-
   2 Phosphatidylglycerol (12-methyltridecanoyl, iso-C14) <=> cardiolipin (12-methyl-tridecanoyl, iso-C14) + Glycerol  (cytosol)
   Genes: SDB_RS10345 or SDB_RS02195
   MetaNetX MNXR80558

24. isopentadecanoyl-cardiolipin synthase, EC 2.7.8.-
   2 Phosphatidylglycerol (13-methyltetradecanoyl, iso-C15) <=> cardiolipin (13-methyl-tetradecanoyl, iso-C15) + Glycerol  (cytosol)
   Genes: SDB_RS02195 or SDB_RS10345
   MetaNetX MNXR80559

25. isohexadecanoyl-cardiolipin synthase, EC 2.7.8.-
   2 Phosphatidylglycerol (14-methylpentadecanoyl, iso-C16) <=> cardiolipin (14-methyl-pentadecanoyl, iso-C16) + Glycerol  (cytosol)
   Genes: SDB_RS10345 or SDB_RS02195
   MetaNetX MNXR80561

26. isoheptadecanoyl-cardiolipin synthase, EC 2.7.8.-
   2 Phosphatidylglycerol (15-methyl-hexadecanoyl, iso-C17) <=> cardiolipin (15-methyl-hexadecanoyl, iso-C17) + Glycerol  (cytosol)
   Genes: SDB_RS02195 or SDB_RS10345
   MetaNetX MNXR80556

27. Glycerol dehydrogenase, EC 1.1.1.6
   Glycerol + NAD+ => glycerone + H+ + NADH  (cytosol)
   Genes: SDB_RS01710 or SDB_RS17600
   MetaNetX MNXR69172

28. Glycerol Kinase, EC 2.7.1.30
   ATP + Glycerol => ADP + Glycerol 3-phosphate + H+  (cytosol)
   Genes: SDB_RS11020
   Rhea 21647; KEGG R00847; MetaNetX MNXR100348

29. glycerol-3-phosphate acyltransferase (C12:0), EC 2.3.1.15
   Dodecanoyl-ACP (n-C12:0ACP) + Glycerol 3-phosphate => 1-acyl-sn-glycerol 3-phosphate(2-) + acyl carrier protein  (cytosol)
   Genes: SDB_RS07355 or (SDB_RS06490 and SDB_RS09150)
   MetaNetX MNXR55513

30. 1-tetradecanoyl-sn-glycerol 3-phosphate O-acyltransferase (n-C12:0), EC 2.3.1.51
   1-acyl-sn-glycerol 3-phosphate(2-) + Dodecanoyl-ACP (n-C12:0ACP) => acyl carrier protein + 1,2-didodecanoyl-sn-glycerol 3-phosphate  (cytosol)
   Genes: SDB_RS14195
   MetaNetX MNXR68311

31. CDP-diacylglycerol synthetase (n-C12:0), EC 2.7.7.41
   CTP + H+ + 1,2-didodecanoyl-sn-glycerol 3-phosphate => CDP-1,2-didodecanoylglycerol + Diphosphate  (cytosol)
   Genes: SDB_RS02890
   MetaNetX MNXR68647

32. CDP-Diacylglycerol pyrophostatase (n-C12:0), EC 3.6.1.26
   CDP-1,2-didodecanoylglycerol + H2O => CMP + 2 H+ + 1,2-didodecanoyl-sn-glycerol 3-phosphate  (cytosol)
   Genes: SDB_RS17875
   MetaNetX MNXR68488

33. Phosphatidylglycerol synthase (n-C12:0), EC 2.7.8.5
   CDP-1,2-didodecanoylglycerol + Glycerol 3-phosphate => CMP + H+ + Phosphatidylglycerophosphate (didodecanoyl, n-C12:0)  (cytosol)
   Genes: SDB_RS13855
   MetaNetX MNXR69692

34. phosphatidylglycerol phosphate phosphatase (n-C14:0), EC 3.1.3.27
   H2O + Phosphatidylglycerophosphate (didodecanoyl, n-C12:0) => Phosphatidylglycerol (didodecanoyl, n-C12:0) + phosphate  (cytosol)
   Genes: SDB_RS04595 or SDB_RS18650
   MetaNetX MNXR69680

35. Phosphatidylserine syntase (n-C12:0), EC 2.7.8.8
   CDP-1,2-didodecanoylglycerol + L-serine => CMP + H+ + phosphatidylserine (didodecanoyl, n-C12:0)  (cytosol)
   Genes: SDB_RS14095
   MetaNetX MNXR69812

36. Phosphatidylserine decarboxylase (n-C12:0), EC 4.1.1.65
   H+ + phosphatidylserine (didodecanoyl, n-C12:0) => CO2 + phosphatidylethanolamine (didodecanoyl, n-C12:0)  (cytosol)
   Genes: SDB_RS04155
   MetaNetX MNXR84034

37. Lysophospholipase L1 (2-acylglycerophosphotidate, n-C12:0), EC 3.1.1.5
   1-acyl-sn-glycerol 3-phosphate(2-) + H2O => laurate + Glycerol 3-phosphate + H+  (cytosol)
   Genes: SDB_RS16655
   MetaNetX MNXR3269

38. glycerol-3-phosphate acyltransferase (C14:0), EC 2.3.1.15
   Glycerol 3-phosphate + Myristoyl-ACP (n-C14:0ACP) => 1-tetradecanoyl-sn-glycerol 3-phosphate + acyl carrier protein  (cytosol)
   Genes: SDB_RS07355 or (SDB_RS06490 and SDB_RS09150)
   MetaNetX MNXR69065

39. 1-tetradecanoyl-sn-glycerol 3-phosphate O-acyltransferase (n-C14:0), EC 2.3.1.51
   1-tetradecanoyl-sn-glycerol 3-phosphate + Myristoyl-ACP (n-C14:0ACP) => acyl carrier protein + 1,2-ditetradecanoyl-sn-glycerol 3-phosphate  (cytosol)
   Genes: SDB_RS14195
   MetaNetX MNXR81582

40. Lysophospholipase L1 (2-acylglycerophosphotidate, n-C14:0), EC 3.1.1.5
   1-tetradecanoyl-sn-glycerol 3-phosphate + H2O => Glycerol 3-phosphate + H+ + tetradecanoate (n-C14:0)  (cytosol)
   Genes: SDB_RS16655
   MetaNetX MNXR3270

41. glycerol-3-phosphate acyltransferase (C14:1), EC 2.3.1.15
   Glycerol 3-phosphate + cis-tetradec-7-enoyl-[acyl-carrier protein] (n-C14:1) => 1-tetradec-7-enoyl-sn-glycerol 3-phosphate + acyl carrier protein  (cytosol)
   Genes: SDB_RS07355 or (SDB_RS06490 and SDB_RS09150)
   MetaNetX MNXR69066

42. 1-tetradec-7-enoyl-sn-glycerol 3-phosphate O-acyltransferase (n-C14:1), EC 2.3.1.51
   1-tetradec-7-enoyl-sn-glycerol 3-phosphate + cis-tetradec-7-enoyl-[acyl-carrier protein] (n-C14:1) => acyl carrier protein + 1,2-ditetradec-7-enoyl-sn-glycerol 3-phosphate  (cytosol)
   Genes: SDB_RS14195
   MetaNetX MNXR68313

43. CDP-diacylglycerol synthetase (n-C14:1), EC 2.7.7.41
   CTP + H+ + 1,2-ditetradec-7-enoyl-sn-glycerol 3-phosphate => CDP-1,2-ditetradec-7-enoylglycerol + Diphosphate  (cytosol)
   Genes: SDB_RS02890
   MetaNetX MNXR68649

44. CDP-Diacylglycerol pyrophostatase (n-C14:1), EC 3.6.1.26
   CDP-1,2-ditetradec-7-enoylglycerol + H2O => CMP + 2 H+ + 1,2-ditetradec-7-enoyl-sn-glycerol 3-phosphate  (cytosol)
   Genes: SDB_RS17875
   MetaNetX MNXR68490

45. Phosphatidylglycerol synthase (n-C14:1), EC 2.7.8.5
   CDP-1,2-ditetradec-7-enoylglycerol + Glycerol 3-phosphate => CMP + H+ + Phosphatidylglycerophosphate (ditetradec-7-enoyl, n-C14:1)  (cytosol)
   Genes: SDB_RS13855
   MetaNetX MNXR69694

46. phosphatidylglycerol phosphate phosphatase (n-C14:1), EC 3.1.3.27
   H2O + Phosphatidylglycerophosphate (ditetradec-7-enoyl, n-C14:1) => Phosphatidylglycerol (ditetradec-7-enoyl, n-C14:1) + phosphate  (cytosol)
   Genes: SDB_RS04595 or SDB_RS18650
   MetaNetX MNXR94244

47. Phosphatidylserine syntase (n-C14:1), EC 2.7.8.8
   CDP-1,2-ditetradec-7-enoylglycerol + L-serine => CMP + H+ + phosphatidylserine (ditetradec-7-enoyl, n-C14:1)  (cytosol)
   Genes: SDB_RS14095
   MetaNetX MNXR69814

48. Phosphatidylserine decarboxylase (n-C14:1), EC 4.1.1.65
   H+ + phosphatidylserine (ditetradec-7-enoyl, n-C14:1) => CO2 + phosphatidylethanolamine (ditetradec-7-enoyl, n-C14:1)  (cytosol)
   Genes: SDB_RS04155
   MetaNetX MNXR94266

49. Lysophospholipase L1 (2-acylglycerophosphotidate, n-C14:1), EC 3.1.1.5
   1-tetradec-7-enoyl-sn-glycerol 3-phosphate + H2O => Glycerol 3-phosphate + H+ + tetradecenoate (n-C14:1)  (cytosol)
   Genes: SDB_RS16655
   MetaNetX MNXR69333

50. glycerol-3-phosphate acyltransferase (C16:0), EC 2.3.1.15
   Glycerol 3-phosphate + Palmitoyl-ACP (n-C16:0ACP) => 1-hexadecanoyl-sn-glycerol 3-phosphate + acyl carrier protein  (cytosol)
   Genes: SDB_RS07355 or (SDB_RS09150 and SDB_RS06490)
   MetaNetX MNXR69067

51. palmitoyl-1-acylglycerol-3-phosphate O-acyltransferase, EC 2.3.1.51
   1-hexadecanoyl-sn-glycerol 3-phosphate + Palmitoyl-CoA (n-C16:0CoA) => CoA + 1,2-dihexadecanoyl-sn-glycerol 3-phosphate  (cytosol)
   Genes: SDB_RS14195
   MetaNetX MNXR94332

52. CDP-diacylglycerol synthetase (n-C16:0), EC 2.7.7.41
   CTP + H+ + 1,2-dihexadecanoyl-sn-glycerol 3-phosphate => CDP-1,2-dihexadecanoylglycerol + Diphosphate  (cytosol)
   Genes: SDB_RS02890
   MetaNetX MNXR82153

53. CDP-Diacylglycerol pyrophostatase (n-C16:0), EC 3.6.1.26
   CDP-1,2-dihexadecanoylglycerol + H2O => CMP + 2 H+ + 1,2-dihexadecanoyl-sn-glycerol 3-phosphate  (cytosol)
   Genes: SDB_RS17875
   MetaNetX MNXR81885

54. Phosphatidylglycerol synthase (n-C16:0), EC 2.7.8.5
   CDP-1,2-dihexadecanoylglycerol + Glycerol 3-phosphate => CMP + H+ + Phosphatidylglycerophosphate (dihexadecanoyl, n-C16:0)  (cytosol)
   Genes: SDB_RS13855
   MetaNetX MNXR69695

55. phosphatidylglycerol phosphate phosphatase (n-C16:0), EC 3.1.3.27
   H2O + Phosphatidylglycerophosphate (dihexadecanoyl, n-C16:0) => Phosphatidylglycerol (dihexadecanoyl, n-C16:0) + phosphate  (cytosol)
   Genes: SDB_RS04595 or SDB_RS18650
   MetaNetX MNXR69683

56. Phosphatidylserine syntase (n-C16:0), EC 2.7.8.8
   CDP-1,2-dihexadecanoylglycerol + L-serine => CMP + H+ + phosphatidylserine (dihexadecanoyl, n-C16:0)  (cytosol)
   Genes: SDB_RS14095
   MetaNetX MNXR69815

57. Phosphatidylserine decarboxylase (n-C16:0), EC 4.1.1.65
   H+ + phosphatidylserine (dihexadecanoyl, n-C16:0) => CO2 + phosphatidylethanolamine (dihexadecanoyl, n-C16:0)  (cytosol)
   Genes: SDB_RS04155
   MetaNetX MNXR69804

58. 1-hexadecanoyl-sn-glycerol 3-phosphate O-acyltransferase (n-C16:0), EC 2.3.1.51
   1-hexadecanoyl-sn-glycerol 3-phosphate + Palmitoyl-ACP (n-C16:0ACP) => acyl carrier protein + 1,2-dihexadecanoyl-sn-glycerol 3-phosphate  (cytosol)
   Genes: SDB_RS14195
   MetaNetX MNXR81583

59. Lysophospholipase L1 (2-acylglycerophosphotidate, n-C16:0), EC 3.1.1.5
   1-hexadecanoyl-sn-glycerol 3-phosphate + H2O => Glycerol 3-phosphate + H+ + Hexadecanoate (n-C16:0)  (cytosol)
   Genes: SDB_RS16655
   MetaNetX MNXR69334

60. glycerol-3-phosphate acyltransferase (C16:1), EC 2.3.1.15
   Glycerol 3-phosphate + cis-hexadec-9-enoyl-[acyl-carrier protein] (n-C16:1) => 1-hexadec-9-enoyl-sn-glycerol 3-phosphate + acyl carrier protein  (cytosol)
   Genes: SDB_RS07355 or (SDB_RS09150 and SDB_RS06490)
   MetaNetX MNXR82925

61. 1-hexadec-7-enoyl-sn-glycerol 3-phosphate O-acyltransferase (n-C16:1), EC 2.3.1.51
   1-hexadec-9-enoyl-sn-glycerol 3-phosphate + cis-hexadec-9-enoyl-[acyl-carrier protein] (n-C16:1) => acyl carrier protein + 1,2-dihexadec-9-enoyl-sn-glycerol 3-phosphate  (cytosol)
   Genes: SDB_RS14195
   MetaNetX MNXR81585

62. CDP-diacylglycerol synthetase (n-C16:1), EC 2.7.7.41
   CTP + H+ + 1,2-dihexadec-9-enoyl-sn-glycerol 3-phosphate => CDP-1,2-dihexadec-9-enoylglycerol + Diphosphate  (cytosol)
   Genes: SDB_RS02890
   MetaNetX MNXR68652

63. CDP-Diacylglycerol pyrophostatase (n-C16:1), EC 3.6.1.26
   CDP-1,2-dihexadec-9-enoylglycerol + H2O => CMP + 2 H+ + 1,2-dihexadec-9-enoyl-sn-glycerol 3-phosphate  (cytosol)
   Genes: SDB_RS17875
   MetaNetX MNXR68493

64. Phosphatidylglycerol synthase (n-C16:1), EC 2.7.8.5
   CDP-1,2-dihexadec-9-enoylglycerol + Glycerol 3-phosphate => CMP + H+ + Phosphatidylglycerophosphate (dihexadec-9-enoyl, n-C16:1)  (cytosol)
   Genes: SDB_RS13855
   MetaNetX MNXR69697

65. phosphatidylglycerol phosphate phosphatase (n-C16:1), EC 3.1.3.27
   H2O + Phosphatidylglycerophosphate (dihexadec-9-enoyl, n-C16:1) => Phosphatidylglycerol (dihexadec-9-enoyl, n-C16:1) + phosphate  (cytosol)
   Genes: SDB_RS04595 or SDB_RS18650
   MetaNetX MNXR69685

66. Phosphatidylserine syntase (n-C16:1), EC 2.7.8.8
   CDP-1,2-dihexadec-9-enoylglycerol + L-serine => CMP + H+ + phosphatidylserine (dihexadec-9-enoyl, n-C16:1)  (cytosol)
   Genes: SDB_RS14095
   MetaNetX MNXR69816

67. Phosphatidylserine decarboxylase (n-C16:1), EC 4.1.1.65
   H+ + phosphatidylserine (dihexadec-9-enoyl, n-C16:1) => CO2 + phosphatidylethanolamine (dihexadec-9enoyl, n-C16:1)  (cytosol)
   Genes: SDB_RS04155
   MetaNetX MNXR84036

68. Lysophospholipase L1 (2-acylglycerophosphotidate, n-C16:1), EC 3.1.1.5
   1-hexadec-9-enoyl-sn-glycerol 3-phosphate + H2O => Glycerol 3-phosphate + H+ + Hexadecenoate (n-C16:1)  (cytosol)
   Genes: SDB_RS16655
   MetaNetX MNXR80380

69. glycerol-3-phosphate acyltransferase (C18:0), EC 2.3.1.15
   Glycerol 3-phosphate + Octadecanoyl-ACP (n-C18:0ACP) => 1-octadecanoyl-sn-glycerol 3-phosphate + acyl carrier protein  (cytosol)
   Genes: SDB_RS07355 or (SDB_RS06490 and SDB_RS09150)
   MetaNetX MNXR82926

70. stearoyl-1-acylglycerol-3-phosphate O-acyltransferase, EC 2.3.1.51
   1-octadecanoyl-sn-glycerol 3-phosphate + Stearoyl-CoA (n-C18:0CoA) => CoA + 1,2-dioctadecanoyl-sn-glycerol 3-phosphate  (cytosol)
   Genes: SDB_RS14195
   MetaNetX MNXR94334

71. CDP-diacylglycerol synthetase (n-C18:0), EC 2.7.7.41
   CTP + H+ + 1,2-dioctadecanoyl-sn-glycerol 3-phosphate => CDP-1,2-dioctadecanoylglycerol + Diphosphate  (cytosol)
   Genes: SDB_RS02890
   MetaNetX MNXR82154

72. CDP-Diacylglycerol pyrophostatase (n-C18:0), EC 3.6.1.26
   CDP-1,2-dioctadecanoylglycerol + H2O => CMP + 2 H+ + 1,2-dioctadecanoyl-sn-glycerol 3-phosphate  (cytosol)
   Genes: SDB_RS17875
   MetaNetX MNXR81886

73. Phosphatidylglycerol synthase (n-C18:0), EC 2.7.8.5
   CDP-1,2-dioctadecanoylglycerol + Glycerol 3-phosphate => CMP + H+ + Phosphatidylglycerophosphate (dioctadecanoyl, n-C18:0)  (cytosol)
   Genes: SDB_RS13855
   MetaNetX MNXR69698

74. phosphatidylglycerol phosphate phosphatase (n-C18:0), EC 3.1.3.27
   H2O + Phosphatidylglycerophosphate (dioctadecanoyl, n-C18:0) => Phosphatidylglycerol (dioctadecanoyl, n-C18:0) + phosphate  (cytosol)
   Genes: SDB_RS04595 or SDB_RS18650
   MetaNetX MNXR69686

75. Phosphatidylserine syntase (n-C18:0), EC 2.7.8.8
   CDP-1,2-dioctadecanoylglycerol + L-serine => CMP + H+ + phosphatidylserine (dioctadecanoyl, n-C18:0)  (cytosol)
   Genes: SDB_RS14095
   MetaNetX MNXR69817

76. Phosphatidylserine decarboxylase (n-C18:0), EC 4.1.1.65
   H+ + phosphatidylserine (dioctadecanoyl, n-C18:0) => CO2 + phosphatidylethanolamine (dioctadecanoyl, n-C18:0)  (cytosol)
   Genes: SDB_RS04155
   MetaNetX MNXR69806

77. 1-octadecanoyl-sn-glycerol 3-phosphate O-acyltransferase (n-C18:0), EC 2.3.1.51
   1-octadecanoyl-sn-glycerol 3-phosphate + Octadecanoyl-ACP (n-C18:0ACP) => acyl carrier protein + 1,2-dioctadecanoyl-sn-glycerol 3-phosphate  (cytosol)
   Genes: SDB_RS14195
   MetaNetX MNXR81586

78. Lysophospholipase L1 (2-acylglycerophosphotidate, n-C18:0), EC 3.1.1.5
   1-octadecanoyl-sn-glycerol 3-phosphate + H2O => Glycerol 3-phosphate + H+ + octadecanoate (n-C18:0)  (cytosol)
   Genes: SDB_RS16655
   MetaNetX MNXR69336

79. glycerol-3-phosphate acyltransferase (C18:1), EC 2.3.1.15
   Glycerol 3-phosphate + cis-octadec-11-enoyl-[acyl-carrier protein] (n-C18:1) => 1-octadec-11-enoyl-sn-glycerol 3-phosphate + acyl carrier protein  (cytosol)
   Genes: SDB_RS07355 or (SDB_RS09150 and SDB_RS06490)
   MetaNetX MNXR82928

80. 1-octadec-7-enoyl-sn-glycerol 3-phosphate O-acyltransferase (n-C18:1), EC 2.3.1.51
   1-octadec-11-enoyl-sn-glycerol 3-phosphate + cis-octadec-11-enoyl-[acyl-carrier protein] (n-C18:1) => acyl carrier protein + 1,2-dioctadec-11-enoyl-sn-glycerol 3-phosphate  (cytosol)
   Genes: SDB_RS14195
   MetaNetX MNXR81588

81. CDP-diacylglycerol synthetase (n-C18:1), EC 2.7.7.41
   CTP + H+ + 1,2-dioctadec-11-enoyl-sn-glycerol 3-phosphate => CDP-1,2-dioctadec-11-enoylglycerol + Diphosphate  (cytosol)
   Genes: SDB_RS02890
   MetaNetX MNXR68654

82. CDP-Diacylglycerol pyrophostatase (n-C18:1), EC 3.6.1.26
   CDP-1,2-dioctadec-11-enoylglycerol + H2O => CMP + 2 H+ + 1,2-dioctadec-11-enoyl-sn-glycerol 3-phosphate  (cytosol)
   Genes: SDB_RS17875
   MetaNetX MNXR68495

83. Phosphatidylglycerol synthase (n-C18:1), EC 2.7.8.5
   CDP-1,2-dioctadec-11-enoylglycerol + Glycerol 3-phosphate => CMP + H+ + Phosphatidylglycerophosphate (dioctadec-11-enoyl, n-C18:1)  (cytosol)
   Genes: SDB_RS13855
   MetaNetX MNXR69699

84. phosphatidylglycerol phosphate phosphatase (n-C18:1), EC 3.1.3.27
   H2O + Phosphatidylglycerophosphate (dioctadec-11-enoyl, n-C18:1) => Phosphatidylglycerol (dioctadec-11-enoyl, n-C18:1) + phosphate  (cytosol)
   Genes: SDB_RS04595 or SDB_RS18650
   MetaNetX MNXR69687

85. Phosphatidylserine syntase (n-C18:1), EC 2.7.8.8
   CDP-1,2-dioctadec-11-enoylglycerol + L-serine => CMP + H+ + phosphatidylserine (dioctadec-11-enoyl, n-C18:1)  (cytosol)
   Genes: SDB_RS14095
   MetaNetX MNXR69818

86. Phosphatidylserine decarboxylase (n-C18:1), EC 4.1.1.65
   H+ + phosphatidylserine (dioctadec-11-enoyl, n-C18:1) => CO2 + phosphatidylethanolamine (dioctadec-11-enoyl, n-C18:1)  (cytosol)
   Genes: SDB_RS04155
   MetaNetX MNXR69807

87. Lysophospholipase L1 (2-acylglycerophosphotidate, n-C18:1), EC 3.1.1.5
   1-octadec-11-enoyl-sn-glycerol 3-phosphate + H2O => Glycerol 3-phosphate + H+ + octadecenoate (n-C18:1)  (cytosol)
   Genes: SDB_RS16655
   MetaNetX MNXR69337

88. anteisopentadecanoyl-glycerol-3-phosphate O-acyltransferase, EC 2.3.1.15
   fa4coa,Anteiso-C15:0 CoA Anteisopentadecanoyl-CoA + Glycerol 3-phosphate + H+ => 1-anteisopentadecanoyl-sn-glycerol 3-phosphate (12-methyl-tetradecanoyl, anteiso-C15) + CoA  (cytosol)
   Genes: SDB_RS07355 or (SDB_RS09150 and SDB_RS06490)
   MetaNetX MNXR28666

89. anteisopentadecanoyl-1-acylglycerol-3-phosphate O-acyltransferase, EC 2.3.1.51
   1-anteisopentadecanoyl-sn-glycerol 3-phosphate (12-methyl-tetradecanoyl, anteiso-C15) + fa4coa,Anteiso-C15:0 CoA Anteisopentadecanoyl-CoA => CoA + H+ + 1,2-dianteisopentadecanoyl-sn-glycerol 3-phosphate (12-methyl-tetradecanoyl, anteiso-C15)  (cytosol)
   Genes: SDB_RS14195
   MetaNetX MNXR28675

90. anteisopentadecanoyl-phosphatidate cytidylyltransferase, EC 2.7.7.41
   CTP + H+ + 1,2-dianteisopentadecanoyl-sn-glycerol 3-phosphate (12-methyl-tetradecanoyl, anteiso-C15) => CDP-1,2-dianteisopentadecanoylglycerol (12-methyl-tetradecanoyl, anteiso-C15) + Diphosphate  (cytosol)
   Genes: SDB_RS02890
   MetaNetX MNXR80505

91. anteisopentadecanoyl-CDPdiacylglycerolsn-glycerol-3-phosphate 3-phosphatidyltransferase, EC 2.7.8.5
   CDP-1,2-dianteisopentadecanoylglycerol (12-methyl-tetradecanoyl, anteiso-C15) + Glycerol 3-phosphate => CMP + H+ + Phosphatidylglycerophosphate (12-methyl-tetradecanoyl, anteiso-C15)  (cytosol)
   Genes: SDB_RS13855
   MetaNetX MNXR28720

92. anteisopentadecanoyl-Phosphatidylglycerophosphate phosphohydrolase, EC 3.1.3.27
   H2O + Phosphatidylglycerophosphate (12-methyl-tetradecanoyl, anteiso-C15) => Phosphatidylglycerol (12-methyl-tetradecanoyl, anteiso-C15) + phosphate  (cytosol)
   Genes: SDB_RS04595 or SDB_RS18650
   MetaNetX MNXR28726

93. anteisopentadecanoyl-CDPdiacylglycerol-serine O-phosphatidyltransferase, EC 2.7.8.8
   CDP-1,2-dianteisopentadecanoylglycerol (12-methyl-tetradecanoyl, anteiso-C15) + L-serine => CMP + H+ + Phosphatidylserine (12-methyl-tetradecanoyl, anteiso-C15)  (cytosol)
   Genes: SDB_RS14095
   MetaNetX MNXR28687

94. anteisopentadecanoyl-phosphatidylserine decarboxylase, EC 4.1.1.65
   H+ + Phosphatidylserine (12-methyl-tetradecanoyl, anteiso-C15) => CO2 + Phosphatidylethanolamine (12-methyl-tetradecanoyl, anteiso-C15)  (cytosol)
   Genes: SDB_RS04155
   MetaNetX MNXR28693

95. anteisoheptadecanoyl-glycerol-3-phosphate O-acyltransferase, EC 2.3.1.15
   fa12coa,Anteiso-C17:0 CoA Anteisoheptadecanoyl-CoA + Glycerol 3-phosphate => 1-anteisoheptadecanoyl-sn-glycerol 3-phosphate (14-methyl-hexadecanoyl, anteiso-C17) + CoA  (cytosol)
   Genes: SDB_RS07355 or (SDB_RS06490 and SDB_RS09150)
   MetaNetX MNXR28663

96. anteisoheptadecanoyl-1-acylglycerol-3-phosphate O-acyltransferase, EC 2.3.1.51
   1-anteisoheptadecanoyl-sn-glycerol 3-phosphate (14-methyl-hexadecanoyl, anteiso-C17) + fa12coa,Anteiso-C17:0 CoA Anteisoheptadecanoyl-CoA => CoA + 1,2-dianteisoheptadecanoyl-sn-glycerol 3-phosphate (14-methyl-hexadecanoyl, anteiso-C17)  (cytosol)
   Genes: SDB_RS14195
   MetaNetX MNXR28671

97. anteisoheptadecanoyl-phosphatidate cytidylyltransferase, EC 2.7.7.41
   CTP + H+ + 1,2-dianteisoheptadecanoyl-sn-glycerol 3-phosphate (14-methyl-hexadecanoyl, anteiso-C17) => CDP-1,2-dianteisoheptadecanoylglycerol (14-methyl-hexadecanoyl, anteiso-C17) + Diphosphate  (cytosol)
   Genes: SDB_RS02890
   MetaNetX MNXR80502

98. anteisoheptadecanoyl-CDPdiacylglycerolsn-glycerol-3-phosphate 3-phosphatidyltransferase, EC 2.7.8.5
   CDP-1,2-dianteisoheptadecanoylglycerol (14-methyl-hexadecanoyl, anteiso-C17) + Glycerol 3-phosphate => CMP + H+ + Phosphatidylglycerophosphate (14-methyl-hexadecanoyl, anteiso-C17)  (cytosol)
   Genes: SDB_RS13855
   MetaNetX MNXR28717

Subsystem: Glycerophospholipid metabolism